AGORA2 Enterococcus faecium E0269: Pyrimidine catabolism
Organism: Enterococcus faecium E0269
7 reactions and 6 genes.

- dCMP + Water + proton <-> dUMP + Ammonium in the cytosol. DCMP Deaminase (EC 3.5.4.12), encoded by OGE_RS10585.
- Deoxycytidine + Water + proton -> Deoxyuridine + Ammonium in the cytosol. Deoxycytidine Deaminase (EC 3.5.4.5), encoded by OGE_RS11985.
- (S)-dihydroorotate + Nicotinamide adenine dinucleotide -> proton + Nicotinamide adenine dinucleotide - reduced + Orotate in the cytosol. NAD dependent dihydoorotic acid dehydrogenase, encoded by 1138883.3.1060_10.peg or 1138883.3.1061_11.peg.
- dUTP + Water -> dUMP + proton + Diphosphate in the cytosol. DUTP Diphosphatase (EC 3.6.1.-, 3.6.1.23, 3.6.1.9), encoded by OGE_RS17655.
- Cytidine + Water + proton -> Ammonium + Uridine in the cytosol. Cytidine Deaminase (EC 3.5.4.5), encoded by OGE_RS11985.
- hydrogenphosphate + Uridine <-> alpha-D-Ribose 1-phosphate + uracil in the cytosol. Pyrimidine-Nucleoside Phosphorylase (Uracil) (EC 2.4.2.2, 2.4.2.3), encoded by OGE_RS11975.
- cytosine + alpha-D-Ribose 1-phosphate <-> Cytidine + hydrogenphosphate in the cytosol. pyrimidine nucleoside phosphorylase cytosine (EC 2.4.2.2), encoded by OGE_RS11975.